BV (cumbof/muODE): glycogen degradation II
Organism: an organism or community that the file does not name
57 reactions and 7 genes.

- ATP + D-Fructose => H+ + ADP + D-fructose-6-phosphate in the cytosol. ATP:D-fructose 6-phosphotransferase (EC 2.7.1.1, 2.7.1.2), encoded by CP000139_1_198.
- D-Fructose + ITP => H+ + IDP + D-fructose-6-phosphate in the cytosol. ITP:D-fructose 6-phosphotransferase (EC 2.7.1.1, 2.7.1.2), encoded by CP000139_1_198.
- Ribose 1-phosphate <=> ribose-5-phosphate in the cytosol. D-Ribose 1,5-phosphomutase (EC 5.4.2.2), encoded by CP000139_1_3836.
- D-Fructose + dATP => H+ + D-fructose-6-phosphate + dADP in the cytosol. dATP:D-fructose 6-phosphotransferase (EC 2.7.1.1, 2.7.1.2), encoded by CP000139_1_198.
- ATP + D-Mannose => H+ + ADP + D-mannose-6-phosphate in the cytosol. ATP:D-mannose 6-phosphotransferase (EC 2.7.1.1, 2.7.1.2), encoded by CP000139_1_198.
- ITP + D-Mannose => H+ + IDP + D-mannose-6-phosphate in the cytosol. ITP:D-mannose 6-phosphotransferase (EC 2.7.1.1, 2.7.1.2), encoded by CP000139_1_198.
- dATP + D-Mannose => H+ + dADP + D-mannose-6-phosphate in the cytosol. dATP:D-mannose 6-phosphotransferase (EC 2.7.1.1, 2.7.1.2), encoded by CP000139_1_198.
- beta-D-Glucose + ATP => H+ + ADP + beta-D-Glucose 6-phosphate in the cytosol. ATP:beta-D-glucose 6-phosphotransferase (EC 2.7.1.1, 2.7.1.2), encoded by CP000139_1_198.
- Glucose-1-phosphate <=> beta-D-Glucose 6-phosphate in the cytosol. alpha-D-glucose 1,6-phosphomutase (EC 5.4.2.2), encoded by CP000139_1_3836.
- ATP + GLUM => H+ + ADP + D-Glucosamine phosphate in the cytosol. ATP:D-glucosamine 6-phosphotransferase (EC 2.7.1.1, 2.7.1.2), encoded by CP000139_1_198.
- ITP + GLUM => H+ + IDP + D-Glucosamine phosphate in the cytosol. ITP:D-glucosamine 6-phosphotransferase (EC 2.7.1.1, 2.7.1.2), encoded by CP000139_1_198.
- dATP + GLUM => H+ + D-Glucosamine phosphate + dADP in the cytosol. dATP:D-glucosamine 6-phosphotransferase (EC 2.7.1.1, 2.7.1.2), encoded by CP000139_1_198.
- ATP + D-Hexose => ADP + D-Hexose 6-phosphate in the cytosol. ATP:D-hexose 6-phosphotransferase (EC 2.7.1.1, 2.7.1.2), encoded by CP000139_1_198.
- ITP + D-Hexose => IDP + D-Hexose 6-phosphate in the cytosol. ITP:D-hexose 6-phosphotransferase (EC 2.7.1.1, 2.7.1.2), encoded by CP000139_1_198.
- dATP + D-Hexose => dADP + D-Hexose 6-phosphate in the cytosol. dATP:D-hexose 6-phosphotransferase (EC 2.7.1.1, 2.7.1.2), encoded by CP000139_1_198.
- ATP + Sorbitol => H+ + ADP + Sorbitol 6-phosphate in the cytosol. ATP:D-hexose 6-phosphotransferase (EC 2.7.1.1, 2.7.1.2), encoded by CP000139_1_198.
- ITP + Sorbitol => H+ + IDP + Sorbitol 6-phosphate in the cytosol. ITP:D-hexose 6-phosphotransferase (EC 2.7.1.1, 2.7.1.2), encoded by CP000139_1_198.
- dATP + Sorbitol => H+ + dADP + Sorbitol 6-phosphate in the cytosol. dATP:D-hexose 6-phosphotransferase (EC 2.7.1.1, 2.7.1.2), encoded by CP000139_1_198.
- alpha-D-Hexose 1-phosphate <=> alpha-D-Hexose 6-phosphate in the cytosol. alpha-D-Hexose 1-phosphate 1,6-phosphomutase (EC 5.4.2.2), encoded by CP000139_1_3836.
- H2O + Starch => D-Glucose + Amylose in the cytosol. Dextrin 6-alpha-D-glucanohydrolase (EC 3.2.1.33, 2.4.1.25), no gene assigned.
- D-Glucose + ATP => H+ + ADP + D-glucose-6-phosphate in the cytosol. ATP:D-glucose 6-phosphotransferase (EC 2.7.1.1, 2.7.1.2), encoded by CP000139_1_198.
- Glucose-1-phosphate <=> D-glucose-6-phosphate in the cytosol. alpha-D-Glucose 1-phosphate 1,6-phosphomutase (EC 5.4.2.2), encoded by CP000139_1_3836.
- D-Glucose + ITP => H+ + D-glucose-6-phosphate + IDP in the cytosol. ITP:D-glucose 6-phosphotransferase (EC 2.7.1.1, 2.7.1.2), encoded by CP000139_1_198.
- D-Glucose + dATP => H+ + D-glucose-6-phosphate + dADP in the cytosol. dATP:D-glucose 6-phosphotransferase (EC 2.7.1.1, 2.7.1.2), encoded by CP000139_1_198.
- Maltose + Amylotriose <=> D-Glucose + Maltotetraose in the cytosol. Amylomaltase (maltotriose) (EC 3.2.1.33, 2.4.1.25), no gene assigned.
- Maltose + Maltotetraose <=> D-Glucose + Maltopentaose in the cytosol. Amylomaltase (maltotetraose) (EC 3.2.1.33, 2.4.1.25), no gene assigned.
- Maltose + Maltopentaose <=> D-Glucose + Maltohexaose in the cytosol. Amylomaltase (maltopentaose) (EC 3.2.1.33, 2.4.1.25), no gene assigned.
- Maltose + Maltohexaose <=> D-Glucose + Maltoheptaose in the cytosol. Amylomaltase (maltohexaose) (EC 3.2.1.33, 2.4.1.25), no gene assigned.
- Phosphate + Starch => Glucose-1-phosphate + Amylose in the cytosol. 1,4-alpha-D-Glucan:orthophosphate alpha-D-glucosyltransferase (EC 2.4.1.1), encoded by CP000139_1_3547 or CP000139_1_3588.
- Phosphate + branching glycogen <=> Glucose-1-phosphate + glycogen(n-1)branch in the cytosol. glycogen phosphorylase (EC 2.4.1.1), encoded by CP000139_1_3547 or CP000139_1_3588.
- beta-D-Glucose + ITP => H+ + IDP + beta-D-Glucose 6-phosphate in the cytosol. ITP:D-glucose 6-phosphotransferase (EC 2.7.1.1, 2.7.1.2), encoded by CP000139_1_198.
- ATP + D-Fructose => H+ + ADP + 6-O-phosphonato-beta-D-fructofuranose in the cytosol. ATP:D-fructose 6-phosphotransferase (EC 2.7.1.1, 2.7.1.2), encoded by CP000139_1_198.
- D-Fructose + ITP => H+ + IDP + 6-O-phosphonato-beta-D-fructofuranose in the cytosol. ITP:D-fructose 6-phosphotransferase (EC 2.7.1.1, 2.7.1.2), encoded by CP000139_1_198.
- Ribose 1-phosphate <=> alpha-D-Ribose 5-phosphate in the cytosol. D-Ribose 1,5-phosphomutase (EC 5.4.2.2), encoded by CP000139_1_3836.
- beta-D-Glucose + dATP => H+ + dADP + beta-D-Glucose 6-phosphate in the cytosol. dATP:D-glucose 6-phosphotransferase (EC 2.7.1.1, 2.7.1.2), encoded by CP000139_1_198.
- D-Fructose + dATP => H+ + dADP + 6-O-phosphonato-beta-D-fructofuranose in the cytosol. dATP:D-fructose 6-phosphotransferase (EC 2.7.1.1, 2.7.1.2), encoded by CP000139_1_198.
- ATP + ALPHA-D-MANNOSE => H+ + ADP + D-mannose-6-phosphate in the cytosol. ATP:D-mannose 6-phosphotransferase (EC 2.7.1.1, 2.7.1.2), encoded by CP000139_1_198.
- ATP + beta-D-Mannose => H+ + ADP + D-mannose-6-phosphate in the cytosol. ATP:D-mannose 6-phosphotransferase (EC 2.7.1.1, 2.7.1.2), encoded by CP000139_1_198.
- ITP + ALPHA-D-MANNOSE => H+ + IDP + D-mannose-6-phosphate in the cytosol. ITP:D-mannose 6-phosphotransferase (EC 2.7.1.1, 2.7.1.2), encoded by CP000139_1_198.
- ITP + beta-D-Mannose => H+ + IDP + D-mannose-6-phosphate in the cytosol. ITP:D-mannose 6-phosphotransferase (EC 2.7.1.1, 2.7.1.2), encoded by CP000139_1_198.
- dATP + ALPHA-D-MANNOSE => H+ + dADP + D-mannose-6-phosphate in the cytosol. dATP:D-mannose 6-phosphotransferase (EC 2.7.1.1, 2.7.1.2), encoded by CP000139_1_198.
- dATP + beta-D-Mannose => H+ + dADP + D-mannose-6-phosphate in the cytosol. dATP:D-mannose 6-phosphotransferase (EC 2.7.1.1, 2.7.1.2), encoded by CP000139_1_198.
- ATP + beta-D-Glucosamine => H+ + ADP + D-Glucosamine phosphate in the cytosol. ATP:D-glucosamine 6-phosphotransferase (EC 2.7.1.1, 2.7.1.2), encoded by CP000139_1_198.
- ITP + beta-D-Glucosamine => H+ + IDP + D-Glucosamine phosphate in the cytosol. ITP:D-glucosamine 6-phosphotransferase (EC 2.7.1.1, 2.7.1.2), encoded by CP000139_1_198.
- dATP + beta-D-Glucosamine => H+ + D-Glucosamine phosphate + dADP in the cytosol. dATP:D-glucosamine 6-phosphotransferase (EC 2.7.1.1, 2.7.1.2), encoded by CP000139_1_198.
- ATP + FRUCTOSE => H+ + ADP + 6-O-phosphonato-beta-D-fructofuranose in the cytosol. ATP:D-fructose 6-phosphotransferase (EC 2.7.1.1, 2.7.1.2), encoded by CP000139_1_198.
- H2O + Dextrin => Amylose + ALPHA-D-GLUCOSE in the cytosol. R06158 (EC 3.2.1.33, 2.4.1.25), no gene assigned.
- ITP + ALPHA-D-GLUCOSE => H+ + IDP + 6-O-phosphonato-alpha-D-glucopyranose in the cytosol. ITP:D-glucose 6-phosphotransferase (EC 2.7.1.1, 2.7.1.2), encoded by CP000139_1_198.
- dATP + ALPHA-D-GLUCOSE => H+ + dADP + 6-O-phosphonato-alpha-D-glucopyranose in the cytosol. dATP:D-glucose 6-phosphotransferase (EC 2.7.1.1, 2.7.1.2), encoded by CP000139_1_198.
- ATP + ALPHA-D-GLUCOSE => H+ + ADP + 6-O-phosphonato-alpha-D-glucopyranose in the cytosol. ATP:alpha-D-glucose 6-phosphotransferase (EC 2.7.1.1, 2.7.1.2), encoded by CP000139_1_198.
- Phosphate + Dextrin => Glucose-1-phosphate + Amylose in the cytosol. R06185 (EC 2.4.1.1), encoded by CP000139_1_3547 or CP000139_1_3588.
- 26 H2O + starch (n=27, 3xalpha1-6, 23xalpha1-4)-e0 => 27 D-Glucose in the extracellular space. gamma-amylase (exo, acting on n=27 starch) (EC 3.2.1.3), encoded by CP000139_1_140 or CP000139_1_1404 or CP000139_1_635.
- 12 H2O + Maltotridecaose-e0 => 13 D-Glucose in the extracellular space. gamma-amylase (exo, acting on maltotridecaose) (EC 3.2.1.3), encoded by CP000139_1_140 or CP000139_1_1404 or CP000139_1_635.
- 10 H2O + Maltoundecaose-e0 => 11 D-Glucose in the extracellular space. gamma-amylase (exo, acting on Maltoundecaose) (EC 3.2.1.3), encoded by CP000139_1_140 or CP000139_1_1404 or CP000139_1_635.
- 7 H2O + Maltooctaose-e0 => 8 D-Glucose in the extracellular space. gamma-amylase (exo, acting on Maltooctaose) (EC 3.2.1.3), encoded by CP000139_1_140 or CP000139_1_1404 or CP000139_1_635.
- 5 H2O + Maltohexaose-e0 => 6 D-Glucose in the extracellular space. gamma-amylase (exo, acting on Maltohexaose) (EC 3.2.1.3), encoded by CP000139_1_140 or CP000139_1_1404 or CP000139_1_635.
- 18 H2O + starch (n=19, 3xalpha1-6, 15xalpha1-4)-e0 => 19 D-Glucose in the extracellular space. gamma-amylase (exo, acting on n=19 starch) (EC 3.2.1.3), encoded by CP000139_1_140 or CP000139_1_1404 or CP000139_1_635.